Lactobacillus brevis strain 47f (Tjmoutinho/Lactobacillus): Glycolysis / Gluconeogenesis
Organism: Levilactobacillus brevis
21 reactions and 32 genes.
The model file names no subsystems; reactions are grouped by the subsystem or pathway that their identifiers have in BiGG, VMH, KEGG or MetaCyc, so a group may be only a fragment of its pathway.

- Oxaloacetate + ITP <=> CO2 + Phosphoenolpyruvate + IDP in the cytosol. ITP:oxaloacetate carboxy-lyase (adding ITP; phosphoenolpyruvate-forming) (EC 4.1.1.32), encoded by 1580__SBML_DOT:SBML_DOT__peg_._274.
- ATP + Pyruvate <=> ADP + Phosphoenolpyruvate + H+ in the cytosol. ATP:pyruvate 2-O-phosphotransferase (EC 2.7.1.40), encoded by 1580__SBML_DOT:SBML_DOT__peg_._1435.
- 2-Phospho-D-glycerate <=> H2O + Phosphoenolpyruvate in the cytosol. 2-phospho-D-glycerate hydro-lyase (phosphoenolpyruvate-forming) (EC 4.2.1.11), encoded by 1580__SBML_DOT:SBML_DOT__peg_._1612.
- H2O + Salicin-6P => beta-D-Glucose 6-phosphate + Saligenin in the cytosol. Salicin 6-phosphate glucohydrolase (EC 3.2.1.86), encoded by 1580__SBML_DOT:SBML_DOT__peg_._1252 or 1580__SBML_DOT:SBML_DOT__peg_._1252.
- beta-D-Glucose 6-phosphate <=> D-fructose-6-phosphate in the cytosol. beta-D-Glucose 6-phosphate ketol-isomerase (EC 5.3.1.9), encoded by 1580__SBML_DOT:SBML_DOT__peg_._2430 or 1580__SBML_DOT:SBML_DOT__peg_._2650 or 1580__SBML_DOT:SBML_DOT__peg_._2651.
- ATP + beta-D-Glucose <=> ADP + H+ + beta-D-Glucose 6-phosphate in the cytosol. ATP:beta-D-glucose 6-phosphotransferase (EC 2.7.1.1, 2.7.1.2), encoded by 1580__SBML_DOT:SBML_DOT__peg_._303.
- D-glucose-6-phosphate <=> beta-D-Glucose 6-phosphate in the cytosol. alpha-D-Glucose 6-phosphate ketol-isomerase (EC 5.1.3.15, 5.3.1.9), encoded by 1580__SBML_DOT:SBML_DOT__peg_._2430 or 1580__SBML_DOT:SBML_DOT__peg_._2650 or 1580__SBML_DOT:SBML_DOT__peg_._2651.
- NAD + Phosphate + Glyceraldehyde3-phosphate <=> NADH + H+ + 1,3-Bisphospho-D-glycerate in the cytosol. D-Glyceraldehyde-3-phosphate:NAD+ oxidoreductase(phosphorylating) (EC 1.2.1.12, 1.2.1.59), encoded by 1580__SBML_DOT:SBML_DOT__peg_._1615.
- ATP + 3-Phosphoglycerate <=> ADP + 1,3-Bisphospho-D-glycerate in the cytosol. ATP:3-phospho-D-glycerate 1-phosphotransferase (EC 2.7.2.3), encoded by 1580__SBML_DOT:SBML_DOT__peg_._1614.
- Oxaloacetate + GTP => CO2 + GDP + Phosphoenolpyruvate in the cytosol. GTP:oxaloacetate carboxy-lyase (adding GTP;phosphoenolpyruvate-forming) (EC 4.1.1.32), encoded by 1580__SBML_DOT:SBML_DOT__peg_._274.
- NAD + L-Lactate <=> NADH + Pyruvate + H+ in the cytosol. (S)-Lactate:NAD+ oxidoreductase (EC 1.1.1.27), encoded by (1580__SBML_DOT:SBML_DOT__peg_._1924 or 1580__SBML_DOT:SBML_DOT__peg_._738) or (1580__SBML_DOT:SBML_DOT__peg_._1924 or 1580__SBML_DOT:SBML_DOT__peg_._738).
- Pyruvate + TPP + H+ => CO2 + 2-Hydroxyethyl-ThPP in the cytosol. pyruvate:thiamin diphosphate acetaldehydetransferase (decarboxylating) (EC 1.2.4.1, 2.2.1.6, 4.1.1.1), encoded by 1580__SBML_DOT:SBML_DOT__peg_._1227 or (1580__SBML_DOT:SBML_DOT__peg_._741 and 1580__SBML_DOT:SBML_DOT__peg_._742).
- Lipoamide + 2-Hydroxyethyl-ThPP <=> TPP + S-Acetyldihydrolipoamide in the cytosol. 2-(alpha-Hydroxyethyl)thiamine diphosphate:lipoamide (EC 1.2.4.1), encoded by 1580__SBML_DOT:SBML_DOT__peg_._741 and 1580__SBML_DOT:SBML_DOT__peg_._742.
- Acetyl-CoA + Dihydrolipoamide <=> CoA + S-Acetyldihydrolipoamide in the cytosol. acetyl-CoA:enzyme N6-(dihydrolipoyl)lysine S-acetyltransferase (EC 2.3.1.12), encoded by 1580__SBML_DOT:SBML_DOT__peg_._740.
- Glyceraldehyde3-phosphate <=> Glycerone-phosphate in the cytosol. D-glyceraldehyde-3-phosphate aldose-ketose-isomerase (EC 5.3.1.1), encoded by 1580__SBML_DOT:SBML_DOT__peg_._1613.
- 2 H+ + 2 Glucose-1-phosphate <=> D-Glucose + alpha-D-glucose-1,6-biphosphate in the cytosol. D-Glucose-1-phosphate:D-glucose-1-phosphate 6-phosphotransferase (EC 2.7.1.41), encoded by 1580__SBML_DOT:SBML_DOT__peg_._1280 or 1580__SBML_DOT:SBML_DOT__peg_._1634 or 1580__SBML_DOT:SBML_DOT__peg_._594 or 1580__SBML_DOT:SBML_DOT__peg_._595.
- D-Glucose <=> beta-D-Glucose in the cytosol. D-glucose 1-epimerase (EC 5.1.3.3), encoded by 1580__SBML_DOT:SBML_DOT__peg_._1195 or 1580__SBML_DOT:SBML_DOT__peg_._1575.
- H2O + Arbutin-6P => Quinol + beta-D-Glucose 6-phosphate in the cytosol. Arbutin 6-phosphate glucohydrolase (EC 3.2.1.86), encoded by 1580__SBML_DOT:SBML_DOT__peg_._1252 or 1580__SBML_DOT:SBML_DOT__peg_._1252.
- 2-Phospho-D-glycerate <=> 3-Phosphoglycerate in the cytosol. 2-Phospho-D-glycerate 2,3-phosphomutase (EC 5.4.2.1, 5.4.2.11, 5.4.2.12), encoded by 1580__SBML_DOT:SBML_DOT__peg_._1005 or 1580__SBML_DOT:SBML_DOT__peg_._914.
- NAD + Ethanol <=> NADH + H+ + Acetaldehyde in the cytosol. Ethanol:NAD+ oxidoreductase (EC 1.1.1.1, 1.1.1.71), encoded by (1580__SBML_DOT:SBML_DOT__peg_._1497 or 1580__SBML_DOT:SBML_DOT__peg_._326 or 1580__SBML_DOT:SBML_DOT__peg_._468 or 1580__SBML_DOT:SBML_DOT__peg_._605) or (1580__SBML_DOT:SBML_DOT__peg_._1497 or 1580__SBML_DOT:SBML_DOT__peg_._326 or 1580__SBML_DOT:SBML_DOT__peg_._468 or 1580__SBML_DOT:SBML_DOT__peg_._605).
- Glucose-1-phosphate <=> D-glucose-6-phosphate in the cytosol. alpha-D-Glucose 1-phosphate 1,6-phosphomutase (EC 5.4.2.2, 5.4.2.5), encoded by 1580__SBML_DOT:SBML_DOT__peg_._1576 or (1580__SBML_DOT:SBML_DOT__peg_._1560 or 1580__SBML_DOT:SBML_DOT__peg_._2354).

Genes: 1580__SBML_DOT:SBML_DOT__peg_._741, 1580__SBML_DOT:SBML_DOT__peg_._742, 1580__SBML_DOT:SBML_DOT__peg_._274, 1580__SBML_DOT:SBML_DOT__peg_._1435, 1580__SBML_DOT:SBML_DOT__peg_._1252, 1580__SBML_DOT:SBML_DOT__peg_._1615, 1580__SBML_DOT:SBML_DOT__peg_._2430, 1580__SBML_DOT:SBML_DOT__peg_._2650, 1580__SBML_DOT:SBML_DOT__peg_._2651, 1580__SBML_DOT:SBML_DOT__peg_._1924, 1580__SBML_DOT:SBML_DOT__peg_._738, 1580__SBML_DOT:SBML_DOT__peg_._1613, 1580__SBML_DOT:SBML_DOT__peg_._740, 1580__SBML_DOT:SBML_DOT__peg_._303, 1580__SBML_DOT:SBML_DOT__peg_._1280, 1580__SBML_DOT:SBML_DOT__peg_._1634, 1580__SBML_DOT:SBML_DOT__peg_._594, 1580__SBML_DOT:SBML_DOT__peg_._595, 1580__SBML_DOT:SBML_DOT__peg_._1614, 1580__SBML_DOT:SBML_DOT__peg_._1005, 1580__SBML_DOT:SBML_DOT__peg_._914, 1580__SBML_DOT:SBML_DOT__peg_._1497, 1580__SBML_DOT:SBML_DOT__peg_._326, 1580__SBML_DOT:SBML_DOT__peg_._468, 1580__SBML_DOT:SBML_DOT__peg_._605, 1580__SBML_DOT:SBML_DOT__peg_._1227, 1580__SBML_DOT:SBML_DOT__peg_._1612, 1580__SBML_DOT:SBML_DOT__peg_._1576, 1580__SBML_DOT:SBML_DOT__peg_._1560, 1580__SBML_DOT:SBML_DOT__peg_._2354, 1580__SBML_DOT:SBML_DOT__peg_._1195, 1580__SBML_DOT:SBML_DOT__peg_._1575